One subsystem of Path2Models BMID000000141035, a genome-scale metabolic model of Helicobacter pylori ELS37: 16 reactions and 10 genes.
The model assigns no subsystems; reactions are grouped by the KEGG pathway of their KEGG reaction, so a group may be only a fragment of its pathway. Arrows are two-way because the pipeline did not curate directions.

1. L-Valine:2-oxoglutarate aminotransferase, EC 2.6.1.42, 2.6.1.6
   3-methyl-2-oxobutanoate + L-glutamate ⇌ L-valine zwitterion + 2-oxoglutarate  (intracellular)
   Genes: HPELS_07565

2. L-aspartate 1-carboxy-lyase (beta-alanine-forming), EC 4.1.1.11, 4.1.1.15
   H(+) + L-aspartate(1-) ⇌ CO(2) + beta-alanine zwitterion  (intracellular)
   Genes: HPELS_00160

3. (R)-Pantoate:beta-alanine ligase (AMP-forming), EC 6.3.2.1
   H(+) + diphosphate(3-) + AMP + (R)-pantothenate ⇌ beta-alanine zwitterion + ATP + (R)-pantoate  (intracellular)
   Genes: HPELS_00035

4. Pantothenate amidohydrolase, EC 3.5.1.22
   H2O + (R)-pantothenate ⇌ beta-alanine zwitterion + (R)-pantoate  (intracellular)
   Genes: HPELS_00035

5. N-[(R)-4'-Phosphopantothenoyl]-L-cysteine carboxy-lyase, EC 4.1.1.36
   H(+) + N-[(R)-4-phosphonatopantothenoyl]-L-cysteinate ⇌ CO(2) + D-pantetheine 4'-phosphate  (intracellular)
   Genes: HPELS_02310

6. ATP:pantothenate 4'-phosphotransferase, EC 2.7.1.33, 2.7.1.34
   H(+) + D-pantetheine 4'-phosphate + ADP ⇌ pantetheine + ATP  (intracellular)
   Genes: HPELS_02220

7. ATP:pantetheine-4'-phosphate adenylyltransferase, EC 2.7.7.3
   H(+) + ATP + D-pantetheine 4'-phosphate ⇌ diphosphate(3-) + 3'-dephospho-CoA(2-)  (intracellular)
   Genes: HPELS_07600

8. ATP:dephospho-CoA 3'-phosphotransferase, EC 2.7.1.24
   H(+) + CoA + ADP ⇌ ATP + 3'-dephospho-CoA(2-)  (intracellular)
   Genes: HPELS_02360

9. Dephospho-CoA nucleotidohydrolase, EC 3.6.1.9
   H2O + 3'-dephospho-CoA(2-) ⇌ 2 H(+) + AMP + D-pantetheine 4'-phosphate  (intracellular)
   Genes: HPELS_07600

10. (R)-4'-Phosphopantothenate:L-cysteine ligase, EC 6.3.2.5
   H(+) + diphosphate(3-) + AMP + N-[(R)-4-phosphonatopantothenoyl]-L-cysteinate ⇌ ATP + (R)-4'-phosphopantothenate + L-cysteine zwitterion  (intracellular)
   Genes: HPELS_02310

11. (R)-4'-Phosphopantothenate:L-cysteine ligase, EC 6.3.2.5
   (R)-4'-phosphopantothenate + L-cysteine zwitterion + CTP(3-) ⇌ H(+) + diphosphate(3-) + CMP + N-[(R)-4-phosphonatopantothenoyl]-L-cysteinate  (intracellular)
   Genes: HPELS_02310

12. ATP:pantothenate 4'-phosphotransferase, EC 2.7.1.33
   H(+) + N-[(R)-4-phosphonatopantothenoyl]-L-cysteinate + ADP ⇌ ATP + N-[(R)-pantothenoyl]-L-cysteinate  (intracellular)
   Genes: HPELS_02220

13. ATP:pantothenate 4'-phosphotransferase, EC 2.7.1.33
   H(+) + (R)-4'-phosphopantothenate + ADP ⇌ ATP + (R)-pantothenate  (intracellular)
   Genes: HPELS_02220

14. CoA:apo-[acyl-carrier-protein] pantetheinephosphotransferase, EC 2.7.8.-, 2.7.8.7
   CoA + apo-[acyl-carrier protein] ⇌ adenosine 3',5'-bisphosphate + holo-[acyl-carrier protein]  (intracellular)
   Genes: HPELS_02475

15. 5,10-Methylenetetrahydrofolate:3-methyl-2-oxobutanoate hydroxymethyltransferase, EC 2.1.2.11
   (6R)-5,10-methylenetetrahydrofolate + H2O + 3-methyl-2-oxobutanoate ⇌ (6S)-5,6,7,8-tetrahydrofolate + 2-dehydropantoate  (intracellular)
   Genes: HPELS_04805

16. 2,3-Dihydroxy-3-methylbutanoate:NADP+ oxidoreductase (isomerizing), EC 1.1.1.86
   H(+) + 2-acetyllactate + NADPH ⇌ NADP(+) + 2,3-dihydroxy-3-methylbutanoate  (intracellular)
   Genes: HPELS_05095

Genes: HPELS_07565, HPELS_00035, HPELS_00160, HPELS_02360, HPELS_02475, HPELS_02220, HPELS_02310, HPELS_04805, HPELS_05095, HPELS_07600

Subsystem: Pantothenate and CoA biosynthesis